One subsystem of AGORA 1.03 Propionibacterium acidipropionici ATCC 4875, a genome-scale metabolic model of Propionibacterium acidipropionici ATCC 4875: 5 reactions and 7 genes.

1. Cytochrome Cbb3 oxidase (Ubiquinol)
   4 H+ [cytosol] + 0.5 O2 [cytosol] + Ubiquinol-8 [cytosol] => H2O [cytosol] + 4 H+ [extracellular space] + Ubiquinone-8 [cytosol]
   Genes: 1171373.8.peg.1218 and 1171373.8.peg.1219 and 1171373.8.peg.1226

2. cytochrome-c oxidase (2 protons)
   2 Ferrocytochrome C + 2 H+ + 0.5 O2 => 2 Ferricytochrome c + H2O  (cytosol)
   Genes: g.25121.CDS.1881 or g.25121.CDS.1185 or g.25121.CDS.1556

3. cytochrome-c oxidase (H+/e- = 2), EC 1.9.3.1
   2 Ferrocytochrome C [cytosol] + 6 H+ [cytosol] + 0.5 O2 [cytosol] => 2 Ferricytochrome c [cytosol] + H2O [cytosol] + 4 H+ [extracellular space]
   Genes: g.25121.CDS.1881 and g.25121.CDS.1185 and unknown gene and g.25121.CDS.1556

4. Cytochrome oxidase, proton pump (Menaquinol)
   4 H+ [cytosol] + Menaquinol 8 [cytosol] + 0.5 O2 [cytosol] => H2O [cytosol] + 4 H+ [extracellular space] + Menaquinone 8 [cytosol]
   Genes: 1171373.8.peg.1218 and 1171373.8.peg.1219 and 1171373.8.peg.1226

5. Inorganic Diphosphatase, EC 3.6.1.1
   H2O + Diphosphate => H+ + 2 phosphate  (cytosol)
   Genes: g.25121.CDS.2835

Genes: 1171373.8.peg.1218, 1171373.8.peg.1219, 1171373.8.peg.1226, g.25121.CDS.1881, g.25121.CDS.1185, g.25121.CDS.1556, g.25121.CDS.2835

Subsystem: Oxidative phosphorylation